Cardiolipin Biosynthesis CL(i-12:0/a-15:0/i-15:0/i-17:0) (SMP0049940, PW050848)

Organism: Homo sapiens
Category: Disease

Reactions and transport:
1. NADH + Dihydroxyacetone phosphate + Hydrogen Ion => NAD + Glycerol 3-phosphate; catalysed by Glycerol-3-phosphate dehydrogenase [NAD(+)], cytoplasmic (GPD1)
2. Isododecanoyl-CoA + Glycerol 3-phosphate => Coenzyme A + LPA(i-12:0/0:0); catalysed by Glycerol-3-phosphate acyltransferase 1, mitochondrial (GPAM)
3. LPA(i-12:0/0:0) + Anteisopentadecanoyl-CoA => Coenzyme A + PA(i-12:0/a-15:0); catalysed by 1-acyl-sn-glycerol-3-phosphate acyltransferase epsilon (AGPAT5)
4. Cytidine triphosphate + PA(i-12:0/a-15:0) => CDP-DG(i-12:0/a-15:0) + Pyrophosphate; catalysed by Phosphatidate cytidylyltransferase 2 (CDS2); EC 2.7.7.41
5. CDP-DG(i-12:0/a-15:0) + Glycerol 3-phosphate => Cytidine monophosphate + PGP(i-12:0/a-15:0); catalysed by CDP-diacylglycerol--glycerol-3-phosphate 3-phosphatidyltransferase, mitochondrial (PGS1); EC 2.7.8.5
6. Water + PGP(i-12:0/a-15:0) => PG(i-12:0/a-15:0) + Phosphate; catalysed by Phosphatidylglycerophosphatase and protein-tyrosine phosphatase 1 (PTPMT1)
7. CDP-DG(i-15:0/i-17:0) + PG(i-12:0/a-15:0) => Cytidine monophosphate + CL(i-12:0/a-15:0/i-15:0/i-17:0); catalysed by Cardiolipin synthase (CRLS1)

Linked pathways:
Glycolysis via Dihydroxyacetone phosphate

Proteins:
Phosphatidate cytidylyltransferase 2 (CDS2, O95674); Cardiolipin synthase (CRLS1, Q9UJA2); CDP-diacylglycerol--glycerol-3-phosphate 3-phosphatidyltransferase, mitochondrial (PGS1, Q32NB8); Glycerol-3-phosphate acyltransferase 1, mitochondrial (GPAM, Q9HCL2); Glycerol-3-phosphate dehydrogenase [NAD(+)], cytoplasmic (GPD1, P21695); Phosphatidylglycerophosphatase and protein-tyrosine phosphatase 1 (PTPMT1, Q8WUK0); 1-acyl-sn-glycerol-3-phosphate acyltransferase epsilon (AGPAT5, Q9NUQ2)

Metabolites:
Anteisopentadecanoyl-CoA; CDP-DG(i-12:0/a-15:0); CDP-DG(i-15:0/i-17:0); CL(i-12:0/a-15:0/i-15:0/i-17:0); Coenzyme A; Cytidine monophosphate; Cytidine triphosphate; Dihydroxyacetone phosphate; Glycerol 3-phosphate; Hydrogen Ion; Isododecanoyl-CoA; LPA(i-12:0/0:0); NAD; NADH; PA(i-12:0/a-15:0); PG(i-12:0/a-15:0); PGP(i-12:0/a-15:0); Phosphate; Pyrophosphate; Water

Description:
Cardiolipin (CL) is an important component of the inner mitochondrial membrane where it constitutes about 20% of the total lipid composition. It is essential for the optimal function of numerous enzymes that are involved in mitochondrial energy metabolism. (Wikipedia) Cardiolipin biosynthesis occurs mainly in the mitochondria, but there also exists an alternative synthesis route for CDP-diacylglycerol that takes place in the endoplasmic reticulum. This second route may supplement this pathway. All membrane-localized enzymes are coloured dark green in the image. First, dihydroxyacetone phosphate (or glycerone phosphate) from glycolysis is used by the cytosolic enzyme glycerol-3-phosphate dehydrogenase [NAD(+)] to synthesize sn-glycerol 3-phosphate. Second, the mitochondrial outer membrane enzyme glycerol-3-phosphate acyltransferase esterifies an acyl-group to the sn-1 position of sn-glycerol 3-phosphate to form 1-acyl-sn-glycerol 3-phosphate (lysophosphatidic acid or LPA). Third, the enzyme 1-acyl-sn-glycerol-3-phosphate acyltransferase converts LPA into phosphatidic acid (PA or 1,2-diacyl-sn-glycerol 3-phosphate) by esterifying an acyl-group to the sn-2 position of the glycerol backbone. PA is then transferred to the inner mitochondrial membrane to continue cardiolipin synthesis. Fourth, magnesium-dependent phosphatidate cytidylyltransferase catalyzes the conversion of PA into CDP-diacylglycerol. Fifth, CDP-diacylglycerol--glycerol-3-phosphate 3-phosphatidyltransferase synthesizes phosphatidylglycerophosphate (PGP). Sixth, phosphatidylglycerophosphatase and protein-tyrosine phosphatase dephosphorylates PGP to form phosphatidylglycerol (PG). Last, cardiolipin synthase catalyzes the synthesis of cardiolipin by transferring a phosphatidyl group from a second CDP-diacylglycerol to PG. It requires a divalent metal cation cofactor. Newly synthesized cardiolipins undergo remodeling, a process carried out by the enzyme tafazzin. A mutated tafazzin gene disrupts this post-synthetic remodeling and causes Barth syndrome (BTHS), an X-linked human disease (PMID: 16973164). BTHS patients seem to lack acyl specificity and consequently, many potential cardiolipin species can exist (PMID: 16226238).

References:
PMID 16678169, PMID 21173190, PMID 22409430, PMID 18238778, PMID 16460752, PMID 24549054, PMID 7772607, PMID 14702039, PMID 17974005